Aminosugar metabolism in Salmonella enterica subsp enterica serovar Typhimurium str STm11
Subsystem of AGORA2 Salmonella enterica subsp enterica serovar Typhimurium str STm11, a genome-scale metabolic model of Salmonella enterica subsp enterica serovar Typhimurium str STm11, version 2.01. It holds 20 reactions and 35 genes.

1. N-Acetylneuraminate lyase (ACNML), EC 4.1.3.3
   N-acetylneuraminate -> N-acetyl-D-mannosamine + Pyruvate  (cytosol)
   Genes: (B579_RS45330 or WP_001029667.1) or (WP_001029667.1 or B579_RS45330)

2. N-Acetyl-D-Mannosamine Kinase (AMANK), EC 2.7.1.60
   N-acetyl-D-mannosamine + ATP -> N-acetyl-D-mannosamine 6-phosphate(2-) + ADP + H+  (cytosol)
   Genes: B579_RS45315 or WP_000208976.1

3. N-acetylmannosamine 6-phosphate epimerase (AMANAPEr), EC 5.1.3.9
   N-acetyl-D-mannosamine 6-phosphate(2-) <-> N-acetyl-D-glucosamine 6-phosphate(2-)  (cytosol)
   Genes: WP_000054441.1 or B579_RS45320 or WP_000054243.1 or B579_RS49000

4. Phosphoacetylglucosamine Mutase (ACGAMPM), EC 5.4.2.3
   N-acetyl-D-glucosamine 6-phosphate(2-) <-> N-Acetyl-D-glucosamine 1-phosphate  (cytosol)
   Genes: WP_000816454.1 or B579_RS33400

5. UDP-N-Acetylglucosamine Diphosphorylase (UAGDP), EC 2.7.7.23
   N-Acetyl-D-glucosamine 1-phosphate + H+ + UTP -> Diphosphate + UDP-N-acetyl-alpha-D-glucosamine(2-)  (cytosol)
   Genes: 1218151.3.3971_5_4.peg

6. UDP-N-acetylglucosamine 2-epimerase (UAG2E), EC 5.1.3.14
   UDP-N-acetyl-alpha-D-glucosamine(2-) <-> UDP-N-acetyl-D-mannosamine  (cytosol)
   Genes: WP_000866685.1 or B579_RS29530

7. UDP-N-acetyl-D-mannosamine oxidoreductase (UACMAMO), EC 1.1.1.336
   H2O + 2 NAD+ + UDP-N-acetyl-D-mannosamine -> 3 H+ + 2 NADH + UDP-N-acetyl-D-mannosaminouronate  (cytosol)
   Genes: B579_RS29535 or WP_000011227.1

8. UDP-N-acetyl-D-glucosamine 2-epimerase (Hydrolysis) (UAG2EMA), EC 3.2.1.183, 5.1.3.14, 5.1.3.7
   H2O + UDP-N-acetyl-alpha-D-glucosamine(2-) <-> N-acetyl-D-mannosamine + H+ + UDP  (cytosol)
   Genes: B579_RS29530 or WP_000866685.1

9. UDP-N-Acetylglucosamine 4-Epimerase (UAG4E), EC 5.1.3.7
   UDP-N-acetyl-alpha-D-glucosamine(2-) <-> UDP-N-acetyl-D-galactosamine(2-)  (cytosol)
   Genes: B579_RS29050 or (B579_RS29050 or B579_RS30310 or WP_001265465.1)

10. UDP-N-acetylglucosamine acyltransferase (UAGAAT), EC 2.3.1.129
   (R)-3-Hydroxytetradecanoyl-[acyl-carrier protein] + UDP-N-acetyl-alpha-D-glucosamine(2-) <-> acyl carrier protein + UDP-3-O-(3-hydroxytetradecanoyl)-N-acetylglucosamine  (cytosol)
   Genes: WP_000565950.1 or B579_RS34875

11. UDP-N-acetylglucosamine 1-carboxyvinyltransferase (EC 2.5.1.7) (UAGCVT_r)
   Phosphoenolpyruvate + UDP-N-acetyl-alpha-D-glucosamine(2-) <-> phosphate + UDP-N-acetyl-3-O-(1-carboxyvinyl)-D-glucosamine  (cytosol)
   Genes: B579_RS45170 or WP_000357288.1

12. N-Acetylglucosamine-6-Phosphate Deacetylase (AGDC), EC 3.5.1.25
   N-acetyl-D-glucosamine 6-phosphate(2-) + H2O -> Acetate + D-Glucosamine 6-phosphate  (cytosol)
   Genes: B579_RS43320 or WP_000271186.1

13. Glucosamine-6-Phosphate Deaminase (G6PDA), EC 3.5.99.6
   D-Glucosamine 6-phosphate + H2O -> D-Fructose 6-phosphate + Ammonium  (cytosol)
   Genes: WP_001237059.1 or B579_RS43315

14. Glutamine-Fructose-6-Phosphate Transaminase (GF6PTA), EC 2.6.1.16
   D-Fructose 6-phosphate + L-glutamine -> D-Glucosamine 6-phosphate + L-glutamate  (cytosol)
   Genes: 1218151.3.3970.peg or 1218151.3.4668.peg or 1218151.3.711.peg

15. Hexosaminidase (AHEXASE3), EC 3.2.1.52
   N,N-diacetylchitobiose + H2O <-> 2 N-acetyl-D-glucosamine  (cytosol)
   Genes: WP_000529340.1

16. N-Acetylglucosamine Kinase (ACGAMK), EC 2.7.1.59
   N-acetyl-D-glucosamine + ATP -> N-acetyl-D-glucosamine 6-phosphate(2-) + ADP + H+  (cytosol)

17. CDPglucose 4,6-hydro-lyase (CDPGHL), EC 4.2.1.45
   CDPglucose -> CDP-4-dehydro-6-deoxy-D-glucose + H2O  (cytosol)
   Genes: B579_RS30300 or (WP_001115209.1 or B579_RS28980)

18. UDPglucosamine 4-epimerase (G4E)
   UDP-glucosamine <-> UDP-galactosamine  (cytosol)
   Genes: B579_RS29050 or B579_RS30310 or WP_001265465.1

19. Hexokinase (D-Glucosamine:ATP) (HEX10), EC 2.7.1.1, 2.7.1.8
   ATP + D-Glucosamine -> ADP + D-Glucosamine 6-phosphate + H+  (cytosol)

20. UDPgalactopyranose mutase (UDPGALM), EC 5.4.99.9
   UDP-D-galactose(2-) -> UDP-D-galacto-1,4-furanose  (cytosol)
   Genes: WP_001524621.1 or B579_RS43140